# Cardiolipin Biosynthesis CL(16:0/i-16:0/i-16:0/18:2(9Z,11Z)) (SMP0208643)

Organism: Homo sapiens
Category: Metabolite Pathway / Metabolic

## Description
Cardiolipin (CL) is an important component of the inner mitochondrial membrane where it constitutes about 20% of the total lipid composition. It is essential for the optimal function of numerous enzymes that are involved in mitochondrial energy metabolism (Wikipedia). Cardiolipin biosynthesis occurs mainly in the mitochondria, but there also exists an alternative synthesis route for CDP-diacylglycerol that takes place in the endoplasmic reticulum. This second route may supplement this pathway. All membrane-localized enzymes are coloured dark green in the image. First, dihydroxyacetone phosphate (or glycerone phosphate) from glycolysis is used by the cytosolic enzyme glycerol-3-phosphate dehydrogenase [NAD(+)] to synthesize sn-glycerol 3-phosphate. Second, the mitochondrial outer membrane enzyme glycerol-3-phosphate acyltransferase esterifies an acyl-group to the sn-1 position of sn-glycerol 3-phosphate to form 1-acyl-sn-glycerol 3-phosphate (lysophosphatidic acid or LPA). Third, the enzyme 1-acyl-sn-glycerol-3-phosphate acyltransferase converts LPA into phosphatidic acid (PA or 1,2-diacyl-sn-glycerol 3-phosphate) by esterifying an acyl-group to the sn-2 position of the glycerol backbone. PA is then transferred to the inner mitochondrial membrane to continue cardiolipin synthesis. Fourth, magnesium-dependent phosphatidate cytidylyltransferase catalyzes the conversion of PA into CDP-diacylglycerol. Fifth, CDP-diacylglycerol--glycerol-3-phosphate 3-phosphatidyltransferase synthesizes phosphatidylglycerophosphate (PGP). Sixth, phosphatidylglycerophosphatase and protein-tyrosine phosphatase dephosphorylates PGP to form phosphatidylglycerol (PG). Last, cardiolipin synthase catalyzes the synthesis of cardiolipin by transferring a phosphatidyl group from a second CDP-diacylglycerol to PG. It requires a divalent metal cation cofactor.

## Proteins
Glycerol-3-phosphate dehydrogenase [NAD(+)], cytoplasmic (GPD1, P21695); 1-Acyl-sn-glycerol-3-phosphate acyltransferase epsilon (AGPAT5, Q9NUQ2); Phosphatidate cytidylyltransferase 2 (CDS2, O95674); CDP-diacylglycerol--glycerol-3-phosphate 3-phosphatidyltransferase, mitochondrial (PGS1, Q32NB8); Phosphatidylglycerophosphatase and protein-tyrosine phosphatase 1 (PTPMT1, Q8WUK0); Cardiolipin synthase (CRLS1, Q9UJA2); Glycerol-3-phosphate acyltransferase

## Genes in the diagram
GPAM

## Metabolites
CDP-DG(i-16:0/18:2(9Z,11Z)); Coenzyme A; Cytidine monophosphate; Cytidine triphosphate; Dihydroxyacetone phosphate; Glycerol 3-phosphate; Hydrogen Ion; Isohexadecanoyl-CoA; LysoPA(16:0/0:0); NAD; NADH; PG(16:0/16:0); Phosphate; Pyrophosphate; Water

## Reactions among these elements
1. Dihydroxyacetone phosphate + NADH => Glycerol 3-phosphate + NAD; catalysed by Glycerol-3-phosphate dehydrogenase [NAD(+)], cytoplasmic (GPD1)

## References
PMID 16678169, PMID 21173190, PMID 22409430, PMID 16460752, PMID 24549054, PMID 7772607, PMID 14702039, PMID 17974005